# Carbon fixation in photosynthetic organisms - Nostoc sp. UHCC 0302
KEGG pathway nosz00710
Organism: Nostoc sp. UHCC 0302 (Prokaryotes > Bacteria > Cyanobacteriota > Nostoc)
Derived from the reference map by orthology, which does not show that the pathway is active here.
Only part of this genome's gene assignments is listed here.
Class: Metabolism > Energy metabolism

CAM (Crassulacean acid metabolism), dark (module M00168, complete in this genome)
1) Phosphoenolpyruvate + CO2 => Oxaloacetate. Orthophosphate + Oxaloacetate <=> H2O + Phosphoenolpyruvate + CO2 (R00345, EC 4.1.1.31). Catalysed by phosphoenolpyruvate carboxylase: ppc (WKK05_35515).
2) Oxaloacetate => (S)-Malate. (S)-Malate + NAD+ <=> Oxaloacetate + NADH + H+ (R00342, EC 1.1.1.37). Catalysed by malate dehydrogenase: mdh (WKK05_23865).

Further reactions
3-Phospho-D-glyceroyl phosphate => D-Glyceraldehyde 3-phosphate. D-Glyceraldehyde 3-phosphate + Orthophosphate + NAD+ <=> 3-Phospho-D-glyceroyl phosphate + NADH + H+ (R01061, EC 1.2.1.12). Catalysed by glyceraldehyde 3-phosphate dehydrogenase (phosphorylating): gap (WKK05_01990).
D-Glyceraldehyde 3-phosphate <=> Glycerone phosphate (R01015, EC 5.3.1.1). Catalysed by triosephosphate isomerase (TIM): tpiA (WKK05_19720).
D-Glyceraldehyde 3-phosphate + Glycerone phosphate => D-Fructose 1,6-bisphosphate. D-Fructose 1,6-bisphosphate <=> Glycerone phosphate + D-Glyceraldehyde 3-phosphate (R01068, EC 4.1.2.13). Catalysed by fructose-bisphosphate aldolase, class II: fba (WKK05_20745).
D-Fructose 1,6-bisphosphate => D-Fructose 6-phosphate. D-Fructose 1,6-bisphosphate + H2O <=> D-Fructose 6-phosphate + Orthophosphate (R00762, EC 3.1.3.11). Catalysed by fructose-1,6-bisphosphatase I: fbp (WKK05_35470).
D-Erythrose 4-phosphate + Glycerone phosphate => Sedoheptulose 1,7-bisphosphate. Sedoheptulose 1,7-bisphosphate <=> Glycerone phosphate + D-Erythrose 4-phosphate (R01829, EC 4.1.2.13). Catalysed by fructose-bisphosphate aldolase, class II: fba.
D-Ribose 5-phosphate <=> D-Ribulose 5-phosphate (R01056, EC 5.3.1.6). Catalysed by ribose 5-phosphate isomerase A: rpiA (WKK05_16105).

Modules complete in this genome
CAM (Crassulacean acid metabolism), dark (M00168)
